568814.3 (emmamglass/PATHGENN): Drug metabolism - other enzymes
Organism: Streptococcus suis BM407
10 reactions and 12 genes.
The model file names no subsystems; reactions are grouped by the subsystem or pathway that their identifiers have in BiGG, VMH, KEGG or MetaCyc, so a group may be only a fragment of its pathway.
Identifiers like ssb:SSUBM407_0780 are KEGG genes, often of other species, which seem to stand in for this genome's matching genes.

- SN-38G + H2O <-> SN-38 + beta-D-Glucuronic acid in the cytosol. SN38 glucuronide glucuronosohydrolase (EC 3.2.1.31), encoded by ssb:SSUBM407_0780.
- 5'-Deoxy-5-fluorocytidine + H2O + H+ <-> Doxifluridine + NH3 in the cytosol. 5'-deoxy-5-fluorocytidine aminohydrolase (EC 3.5.4.5), encoded by ssb:SSUBM407_0848 or fpr:FP2_09840 or sagp:V193_04415.
- Ribose 1-phosphate + 5-FU -> 5-Fluorouridine + Phosphate in the cytosol. 5-fluorouridine:phosphate alpha-D-ribosyltransferase (EC 2.4.2.3), encoded by ssb:SSUBM407_1142.
- ATP + 5-Fluorouridine <-> 5-Fluorouridine monophosphate + ADP + H+ in the cytosol. ATP:5-fluorouridine 5'-phosphotransferase (EC 2.7.1.48), encoded by ssb:SSUBM407_1521.
- 6-Methylmercaptopurine + PRPP <-> 6-Methylthioinosine-5'-monophosphate + PPi + H+ in the cytosol. 6-Methylthiopurine 5'-Monophosphate Ribonucleotide:Diphosphate Phospho-D-Ribosyltransferase (EC 2.4.2.8), encoded by ssb:SSUBM407_0014.
- Mercaptopurine + PRPP <-> 6-Thioinosine 5'-monophosphate + PPi + H+ in the cytosol. 6-Thioinosine 5'-Monophosphate:Diphosphate Phospho-D-Ribosyltransferase (EC 2.4.2.8), encoded by ssb:SSUBM407_0014.
- 6-Thioinosine 5'-monophosphate + H2O + NAD <-> 6-Thioxanthine 5'-monophosphate + NADH + H+ in the cytosol. 6-thioinosine 5'-monophosphate:NAD+ oxidoreductase (EC 1.1.1.205), encoded by ssb:SSUBM407_2025 or mfv:Mfer_0194.
- H2O + ATP + L-Glutamine + 6-Thioxanthine 5'-monophosphate <-> 6-Thioguanosine monophosphate + PPi + AMP + L-Glutamate + 3 H+ in the cytosol. 6-Thioxanthine 5'-Monophosphate:L-Glutamine Amido-Ligase (Amp-Forming) (EC 6.3.5.2), encoded by ssb:SSUBM407_1031 or chv:CHELV3228_0390.
- Thioguanine + PRPP <-> PPi + H+ + 6-Thioguanosine monophosphate in the cytosol. 6-Thioguanosine Monophosphate:Diphosphate Phospho-D-Ribosyltransferase (EC 2.4.2.8), encoded by ssb:SSUBM407_0014.
- Floxuridine + ATP <-> 5-Fluorodeoxyuridine monophosphate + ADP + H+ in the cytosol. ATP:5-fluorodeoxyuridine 5'-phosphotransferase (EC 2.7.1.21), encoded by ssb:SSUBM407_1046.